Model Exported from COBRA Toolbox (emilpaulitz/PCM), a genome-scale metabolic model of an organism or community that the file does not name: subsystems with one or two reactions (part 2 of 2)

MetaCyc:GDP-L-fucose biosynthesis I (from GDP-D-mannose)
1. GDP-alpha-D-mannose 4,6-hydro-lyase (GDP-4-dehydro-alpha-D-rhamnose-forming);, EC 4.2.1.47
   GDP-mannose + 1.28653 prot_Q9SNY3 → H2O, water + GDP-4-dehydro-6-deoxy-D-mannose  (chloroplast)
   Genes: At5g66280
   Note: Evidence and GPR from Uniprot or BRENDA

MetaCyc:L-cysteine biosynthesis I
1. O3-acetyl-L-serine:hydrogen-sulfide 2-amino-2-carboxyethyltransferase;, EC 2.5.1.47
   O-Acetyl-L-serine + Hydrosulfide + 0.0413889 prot_G00445 → Acetate + Cysteine  (chloroplast)
   Genes: ATws_4_2G42310

MetaCyc:gamma-glutamyl cycle
1. L-cysteinylglycine dipeptidase, EC 3.4.11.1, 3.4.11.2, 3.4.11.23, 3.4.13.-
   H2O, water + Cys-Gly + 0.143914 prot_Q8RX72 → Glycine + Cysteine  (chloroplast)
   Genes: At4g30910
   Note: Imported from aragem model, gpr from Uniprot
2. L-cysteinylglycine dipeptidase, EC 3.4.11.1, 3.4.11.2, 3.4.11.23, 3.4.13.-
   H2O, water + Cys-Gly + 0.143954 prot_Q944P7 → Glycine + Cysteine  (chloroplast)
   Genes: At4g30920
   Note: Imported from aragem model, gpr from Uniprot

MetaCyc:glutathione degradation
1. L-cysteinylglycine dipeptidase, EC 3.4.11.1, 3.4.11.2, 3.4.11.23, 3.4.13.-
   H2O, water + Cys-Gly + 0.143914 prot_Q8RX72 → Glycine + Cysteine  (chloroplast)
   Genes: At4g30910
   Note: Imported from aragem model, gpr from Uniprot
2. L-cysteinylglycine dipeptidase, EC 3.4.11.1, 3.4.11.2, 3.4.11.23, 3.4.13.-
   H2O, water + Cys-Gly + 0.143954 prot_Q944P7 → Glycine + Cysteine  (chloroplast)
   Genes: At4g30920
   Note: Imported from aragem model, gpr from Uniprot

MetaCyc:pyrimidine nucleobases salvage I
1. UMP:diphosphate phospho-alpha-D-ribosyltransferase, EC 2.4.2.9
   Diphosphate, Pyrophosphate + Uridine 5-phosphate + 1.46607 prot_Q9M336 → 5-Phosphoribosyl 1-pyrophosphate + Uracil  (chloroplast)
   Genes: At3g53900
2. UMP:diphosphate phospho-alpha-D-ribosyltransferase (reversible), EC 2.4.2.9
   5-Phosphoribosyl 1-pyrophosphate + Uracil + 1.46607 prot_Q9M336 → Diphosphate, Pyrophosphate + Uridine 5-phosphate  (chloroplast)
   Genes: At3g53900

MetaCyc:L-leucine degradation I
1. L-Leucine:2-oxoglutarate aminotransferase, EC 2.6.1.42
   alpha-Ketoglutarate, 2-Oxoglutarate + L-Leucine + 0.0860859 prot_G00666 → Glutamate + 4-Methyl-2-oxopentanoate  (chloroplast)
   Genes: ATws_4_3G45020
2. L-Leucine:2-oxoglutarate aminotransferase (reversible), EC 2.6.1.42
   Glutamate + 4-Methyl-2-oxopentanoate + 0.148806 prot_G00666 → alpha-Ketoglutarate, 2-Oxoglutarate + L-Leucine  (chloroplast)
   Genes: ATws_4_3G45020

MetaCyc:adenosine deoxyribonucleotides de novo biosynthesis I
1. ATP:dADP phosphotransferase, EC 2.7.4.6
   Adenosine 5-triphosphate + dADP + 0.00284732 prot_G01439 → Adenosine 5-diphosphate + dATP  (chloroplast)
   Genes: ATws_4_5G61690

MetaCyc:photosynthesis light reactions I (plastocyanin)
1. Ferredoxin:NADP+ oxidoreductase, EC 1.18.1.2
   NADP+ + H+, proton + 2 Reduced ferredoxin + 0.0159694 prot_G00165 + 0.0156551 prot_G01451 → NADPH + 2 Oxidized ferredoxin  (chloroplast)
   Genes: ATws_4_1G28640 and ATws_4_5G64620
2. Ferredoxin:NADP+ oxidoreductase (reversible), EC 1.18.1.2
   NADPH + 2 Oxidized ferredoxin + 0.127756 prot_G00165 + 0.125241 prot_G01451 → NADP+ + H+, proton + 2 Reduced ferredoxin  (chloroplast)
   Genes: ATws_4_1G28640 and ATws_4_5G64620

MetaCyc:L-valine degradation I
1. L-Valine:2-oxoglutarate aminotransferase, EC 2.6.1.42
   alpha-Ketoglutarate, 2-Oxoglutarate + L-Valine + 0.0846861 prot_G00666 → Glutamate + 3-Methyl-2-oxobutanoate  (chloroplast)
   Genes: ATws_4_3G45020
2. L-Valine:2-oxoglutarate aminotransferase (reversible), EC 2.6.1.42
   Glutamate + 3-Methyl-2-oxobutanoate + 0.0598643 prot_G00666 → alpha-Ketoglutarate, 2-Oxoglutarate + L-Valine  (chloroplast)
   Genes: ATws_4_3G45020

MetaCyc:guanosine nucleotides degradation I
1. guanosine 5'-monophosphate phosphohydrolase, EC 3.1.3.5
   H2O, water + GMP + 0.447296 prot_standard → Orthophosphate + 2 H+, proton + Guanosine  (chloroplast)
   Note: Evidence and GPR from Uniprot or BRENDA

MetaCyc:guanosine nucleotides degradation II
1. guanosine 5'-monophosphate phosphohydrolase, EC 3.1.3.5
   H2O, water + GMP + 0.447296 prot_standard → Orthophosphate + 2 H+, proton + Guanosine  (chloroplast)
   Note: Evidence and GPR from Uniprot or BRENDA

MetaCyc:guanine and guanosine salvage III
1. ATP:guanosine 5'-phosphotransferase, EC 2.7.1.73
   Adenosine 5-triphosphate + H+, proton + Guanosine + 0.447296 prot_standard → Adenosine 5-diphosphate + GMP  (chloroplast)
   Note: Evidence and GPR from Uniprot or BRENDA

Fatty acid metabolism
1. malonyl-CoA:[acyl-carrier-protein] S-malonyltransferase, EC 2.3.1.39, 2.3.1.85, 2.3.1.86, 2.3.1.-
   [FA0705] CoA 3:1;O2 [Malonyl-Coenzyme A] + holo-[acyl-carrier-protein] + 0.00561551 prot_G00506 → Malonyl-acyl-carrier-protein + CoA  (chloroplast)
   Genes: ATws_4_2G29080
2. malonyl-CoA:[acyl-carrier-protein] S-malonyltransferase (reversible), EC 2.3.1.39, 2.3.1.85, 2.3.1.86, 2.3.1.-
   Malonyl-acyl-carrier-protein + CoA + 0.00561551 prot_G00506 → [FA0705] CoA 3:1;O2 [Malonyl-Coenzyme A] + holo-[acyl-carrier-protein]  (chloroplast)
   Genes: ATws_4_2G29080

MetaCyc:pyrimidine ribonucleosides salvage II
1. cytidine aminohydrolase, EC 3.5.4.5
   H2O, water + H+, proton + Cytidine + 0.447296 prot_standard → Uridine + Ammonia  (chloroplast)
   Note: Evidence and GPR from Uniprot or BRENDA

MetaCyc:monoterpene biosynthesis
1. geranyl-diphosphate diphosphate-lyase [cyclizing; (4S)-limonene-forming], EC 4.2.3.16
   Geranyl_diphosphate + 0.447296 prot_standard → Diphosphate, Pyrophosphate + (S)-Limonene  (chloroplast)
   Note: Imported from aragem model, gpr from Uniprot

Monoterpenoid biosynthesis
1. geranyl-diphosphate diphosphate-lyase [cyclizing; (4S)-limonene-forming], EC 4.2.3.16
   Geranyl_diphosphate + 0.447296 prot_standard → Diphosphate, Pyrophosphate + (S)-Limonene  (chloroplast)
   Note: Imported from aragem model, gpr from Uniprot
2. geranyl-diphosphate diphosphate-lyase [(3S)-linalool-forming], EC 4.2.3.25
   H2O, water + Geranyl_diphosphate + 2.74813e+06 prot_Q84UV0 → Diphosphate, Pyrophosphate + (+)-Linalool  (chloroplast)
   Genes: At1g61680
   Note: Evidence and GPR from Uniprot or BRENDA

MetaCyc:ent-kaurene biosynthesis I
1. ent-copalyl-diphosphate lyase, EC 5.5.1.13
   3 H+, proton + Geranylgeranyl_diphosphate + 28.708 prot_Q38802 → ent-Copalyl diphosphate  (chloroplast)
   Genes: At4g02780
   Note: Imported from aragem model, gpr from Uniprot
2. ent-copalyl-diphosphate diphosphate-lyase, EC 4.2.3.19
   ent-Copalyl diphosphate + 1140.23 prot_Q9SAK2 → Diphosphate, Pyrophosphate + 3 H+, proton + ent-Kaurene  (chloroplast)
   Genes: At1g79460
   Note: Imported from aragem model, gpr from Uniprot

MetaCyc:pyrimidine deoxyribonucleosides salvage
1. deoxycytidine aminohydrolase, EC 3.5.4.5
   H2O, water + H+, proton + Deoxycytidine + 0.447296 prot_standard → Deoxyuridine + Ammonia  (chloroplast)
   Note: Evidence and GPR from Uniprot or BRENDA
2. ATP:deoxyuridine 5'-phosphotransferase, EC 2.7.1.145, 2.7.1.21
   Adenosine 5-triphosphate + H+, proton + Deoxyuridine + 0.447296 prot_standard → Adenosine 5-diphosphate + dUMP  (chloroplast)
   Note: Imported from aragem model, gpr from Uniprot

MetaCyc:pyrimidine deoxyribonucleotides dephosphorylation
1. dUTP nucleotidohydrolase, EC 3.6.1.23
   H2O, water + H+, proton + dUTP + 0.447296 prot_standard → Diphosphate, Pyrophosphate + dUMP  (chloroplast)
   Note: Evidence and GPR from Uniprot or BRENDA

MetaCyc:L-isoleucine degradation I
1. L-Isoleucine:2-oxoglutarate aminotransferase, EC 2.6.1.42
   alpha-Ketoglutarate, 2-Oxoglutarate + H+, proton + L-Isoleucine + 0.0598643 prot_G00666 → Glutamate + (S)-3-Methyl-2-oxopentanoic acid  (chloroplast)
   Genes: ATws_4_3G45020
2. L-Isoleucine:2-oxoglutarate aminotransferase (reversible), EC 2.6.1.42
   Glutamate + (S)-3-Methyl-2-oxopentanoic acid + 0.0598643 prot_G00666 → alpha-Ketoglutarate, 2-Oxoglutarate + H+, proton + L-Isoleucine  (chloroplast)
   Genes: ATws_4_3G45020

MetaCyc:plastoquinol-9 biosynthesis I
1. 4-hydroxyphenylpyruvate:oxygen oxidoreductase (hydroxylating,decarboxylating); 1.13.11.27
   O2, oxygen + 3-(4-Hydroxyphenyl)pyruvate + 7.53333 prot_P93836 → Homogentisate + CO2, carbon dioxide  (chloroplast)
   Genes: At1g06570

MetaCyc:methylglyoxal degradation I
1. (R)-S-Lactoylglutathione methylglyoxal-lyase (isomerizing), EC 4.4.1.5
   (R)-S-Lactoylglutathione + 0.153322 prot_Q8W593 → Glutathione + H+, proton + Methylglyoxal  (chloroplast)
   Genes: At1g67280
2. (R)-S-Lactoylglutathione methylglyoxal-lyase (isomerizing) (reversible), EC 4.4.1.5
   Glutathione + H+, proton + Methylglyoxal + 0.00597787 prot_Q8W593 → (R)-S-Lactoylglutathione  (chloroplast)
   Genes: At1g67280

MetaCyc:methylglyoxal degradation VIII
1. (R)-S-Lactoylglutathione methylglyoxal-lyase (isomerizing), EC 4.4.1.5
   (R)-S-Lactoylglutathione + 0.153322 prot_Q8W593 → Glutathione + H+, proton + Methylglyoxal  (chloroplast)
   Genes: At1g67280
2. (R)-S-Lactoylglutathione methylglyoxal-lyase (isomerizing) (reversible), EC 4.4.1.5
   Glutathione + H+, proton + Methylglyoxal + 0.00597787 prot_Q8W593 → (R)-S-Lactoylglutathione  (chloroplast)
   Genes: At1g67280

MetaCyc:glycine betaine biosynthesis III (plants)
1. p-cumic alcohol:NAD+ oxidoreductase, EC 1.2.1.8
   H2O, water + Betaine aldehyde + NAD+ + 4.5 prot_Q9S795 → NADH + 2 H+, proton + Betaine  (chloroplast)
   Genes: At1g74920
   Note: Imported from aragem model, gpr from Uniprot
2. p-cumic alcohol:NAD+ oxidoreductase (reversible), EC 1.2.1.8
   NADH + 2 H+, proton + Betaine + 3.55765 prot_Q9S795 → H2O, water + Betaine aldehyde + NAD+  (chloroplast)
   Genes: At1g74920
   Note: Imported from aragem model, gpr from Uniprot

MetaCyc:UDP-N-acetyl-D-glucosamine biosynthesis II
1. alpha-D-Glucose 6-phosphate ketol-isomerase, EC 5.3.1.9
   alpha-D-Glucose 6-phosphate + 0.00466817 prot_G01177 → D-Fructose 6-phosphate  (chloroplast)
   Genes: ATws_4_4G31790
2. alpha-D-Glucose 6-phosphate ketol-isomerase (reversible), EC 5.3.1.9
   D-Fructose 6-phosphate + 0.0239154 prot_G01177 → alpha-D-Glucose 6-phosphate  (chloroplast)
   Genes: ATws_4_4G31790

MetaCyc:sucrose degradation III (sucrose invertase)
1. alpha-D-Glucose 6-phosphate ketol-isomerase, EC 5.3.1.9
   alpha-D-Glucose 6-phosphate + 0.00466817 prot_G01177 → D-Fructose 6-phosphate  (chloroplast)
   Genes: ATws_4_4G31790
2. alpha-D-Glucose 6-phosphate ketol-isomerase (reversible), EC 5.3.1.9
   D-Fructose 6-phosphate + 0.0239154 prot_G01177 → alpha-D-Glucose 6-phosphate  (chloroplast)
   Genes: ATws_4_4G31790

Tryptophan metabolism
1. acetyl-CoA:aralkylamine N-acetyltransferase, EC 2.3.1.87
   [FA0705] CoA 2:0 [Acetyl coenzyme A] + Serotonin + 0.234352 prot_Q9C666 → N-Acetylserotonin + CoA  (chloroplast)
   Genes: At1g26220
   Note: Imported from aragem model, gpr from Uniprot
2. acetyl-CoA:aralkylamine N-acetyltransferase, EC 2.3.1.87
   [FA0705] CoA 2:0 [Acetyl coenzyme A] + Serotonin + 0.307261 prot_Q7X9V3 → N-Acetylserotonin + CoA  (chloroplast)
   Genes: At1g32070
   Note: Imported from aragem model, gpr from Uniprot

MetaCyc:gallate biosynthesis
1. 3-dehydroquinate hydro-lyase, EC 4.2.1.10
   3-Dehydroquinate + 0.0491855 prot_G00841 → H2O, water + 3-Dehydroshikimate  (chloroplast)
   Genes: ATws_4_3G15610
2. 3-dehydroquinate hydro-lyase (reversible), EC 4.2.1.10
   H2O, water + 3-Dehydroshikimate + 0.0491855 prot_G00841 → 3-Dehydroquinate  (chloroplast)
   Genes: ATws_4_3G15610

MetaCyc:L-proline biosynthesis I (from L-glutamate)
1. (spontaneous)
   L-glutamic → H2O, water + H+, proton + (S)-1-pyrroline-5-carboxylate  (chloroplast)
2. (spontaneous) (reversible)
   H2O, water + H+, proton + (S)-1-pyrroline-5-carboxylate → L-glutamic  (chloroplast)

MetaCyc:L-proline degradation I
1. (spontaneous)
   L-glutamic → H2O, water + H+, proton + (S)-1-pyrroline-5-carboxylate  (chloroplast)
2. (spontaneous) (reversible)
   H2O, water + H+, proton + (S)-1-pyrroline-5-carboxylate → L-glutamic  (chloroplast)

MetaCyc:hydroxymethylpyrimidine salvage
1. ATP:4-amino-5-hydroxymethyl-2-methylpyrimidine 5-phosphotransferase, EC 2.7.1.49
   Adenosine 5-triphosphate + H+, proton + 4-Amino-5-hydroxymethyl-2-methylpyrimidine + 344.525 prot_Q5M731 → Adenosine 5-diphosphate + 4-Amino-2-methyl-5-(phosphooxymethyl)pyrimidine  (chloroplast)
   Genes: At1g22940
   Note: Imported from aragem model, gpr from Uniprot
2. ATP:4-amino-2-methyl-5-phosphomethylpyrimidine phosphotransferase, EC 2.7.4.7
   Adenosine 5-triphosphate + 4-Amino-2-methyl-5-(phosphooxymethyl)pyrimidine + 0.447296 prot_standard → Adenosine 5-diphosphate + 2 H+, proton + 4-Amino-5-hydroxymethyl-2-methylpyrimidine diphosphate  (chloroplast)
   Note: Imported from aragem model, gpr from Uniprot

MetaCyc:cyanide degradation
1. L-cysteine hydrogen-sulfide-lyase (adding HCN), EC 4.4.1.9
   Cysteine + Hydrogen cyanide + 0.447296 prot_standard → H+, proton + 3-Cyano-L-alanine + Hydrosulfide  (chloroplast)
   Note: Evidence and GPR from Uniprot or BRENDA
2. L-cysteine hydrogen-sulfide-lyase (adding HCN) (reversible), EC 4.4.1.9
   H+, proton + 3-Cyano-L-alanine + Hydrosulfide + 0.447296 prot_standard → Cysteine + Hydrogen cyanide  (chloroplast)
   Note: Evidence and GPR from Uniprot or BRENDA

MetaCyc:seleno-amino acid biosynthesis (plants)
1. O3-Acetyl-L-serine acetate-lyase (adding hydrogen sulfide), EC 2.5.1.47
   O-Acetyl-L-serine + Hydrogen selenide + 0.0413889 prot_G00445 → Acetate + H+, proton + L-Selenocysteine  (chloroplast)
   Genes: ATws_4_2G42310
2. selenocystathionine L-homocysteine-lyase (deaminating), EC 4.4.1.13
   H2O, water + L-Selenocystathionine + 0.101879 prot_P53780 → Pyruvate + Selenohomocysteine + Ammonia  (chloroplast)
   Genes: At3g57050

MetaCyc:phytochromobilin biosynthesis
1. protoheme,reduced ferredoxin:oxygen oxidoreductase (alpha-methene-oxidizing, hydroxylating), EC 1.14.15.20
   3 O2, oxygen + Heme + 8 H+, proton + 6 Reduced ferredoxin + 0.447296 prot_standard → 3 H2O, water + 6 Oxidized ferredoxin + CO + Biliverdin + Fe2+  (chloroplast)
   Note: Imported from aragem model, gpr from Uniprot
2. (3Z)-phytochromobilin:ferredoxin oxidoreductase, EC 1.3.7.4
   4 H+, proton + 2 Reduced ferredoxin + Biliverdin + 0.639659 prot_Q9SR43 → 2 Oxidized ferredoxin + (3Z)-Phytochromobilin  (chloroplast)
   Genes: At3g09150
   Note: Evidence and GPR from Uniprot or BRENDA

MetaCyc:beta-carotene biosynthesis
1. carotenoid beta-end group lyase (decyclizing), EC 5.5.1.19
   Lycopene + 0.447296 prot_standard → gamma-carotene  (chloroplast)
2. carotenoid beta-end group lyase (decyclizing), EC 5.5.1.19
   gamma-carotene + 0.447296 prot_standard → beta-Carotene  (chloroplast)

MetaCyc:violaxanthin, antheraxanthin and zeaxanthin interconversion
1. zeaxanthin,NADH:oxygen oxidoreductase, EC 1.14.15.21
   O2, oxygen + 2 H+, proton + 2 Reduced ferredoxin + Zeaxanthin + 2.12108 prot_G01338 → H2O, water + 2 Oxidized ferredoxin + Antheraxanthin  (chloroplast)
   Genes: ATws_4_5G65460
2. zeaxanthin,NADH:oxygen oxidoreductase, EC 1.14.15.21
   O2, oxygen + 2 H+, proton + 2 Reduced ferredoxin + Antheraxanthin + 1.76881 prot_G01338 → H2O, water + 2 Oxidized ferredoxin + Violaxanthin  (chloroplast)
   Genes: ATws_4_5G65460

MetaCyc:abscisic acid biosynthesis
1. 9'-cis-Neoxanthin:9-cis-epoxycarotenoid dioxygenase, EC 1.13.11.51
   O2, oxygen + 9'-cis-Neoxanthin + 0.650204 prot_G00813 → Xanthoxin + C25-Allenic-apo-aldehyde  (chloroplast)
   Genes: ATws_4_3G23540
2. 9'-cis-Neoxanthin:9-cis-epoxycarotenoid dioxygenase (reversible), EC 1.13.11.51
   Xanthoxin + C25-Allenic-apo-aldehyde + 0.42529 prot_G00813 → O2, oxygen + 9'-cis-Neoxanthin  (chloroplast)
   Genes: ATws_4_3G23540

MetaCyc:alpha-carotene biosynthesis
1. carotenoid psi-end group lyase (decyclizing); 5.5.1.18
   Lycopene + 2.96465 prot_G01196 → delta-Carotene  (chloroplast)
   Genes: ATws_4_5G55460
2. carotenoid beta-end group lyase (decyclizing); 5.5.1.19
   delta-Carotene + 0.447296 prot_standard → alpha-Carotene  (chloroplast)

MetaCyc:lutein biosynthesis
1. carotenoid beta-end group lyase (decyclizing); 5.5.1.19
   delta-Carotene + 0.447296 prot_standard → alpha-Carotene  (chloroplast)

MetaCyc:1D-myo-inositol hexakisphosphate biosynthesis III (Spirodela polyrrhiza)
1. ATP:1D-myo-inositol 3-phosphotransferase;, EC 2.7.1.64
   Adenosine 5-triphosphate + H+, proton + myo-Inositol + 0.447296 prot_standard → Adenosine 5-diphosphate + 1D-myo-Inositol 3-phosphate  (chloroplast)
   Note: Evidence and GPR from Uniprot or BRENDA
2. 1D-myo-inositol-3-phosphate lyase (isomerizing), EC 5.5.1.4
   D-Glucose 6-phosphate + 0.447296 prot_standard → 1D-myo-Inositol 3-phosphate  (chloroplast)

Carotenoid biosynthesis
1. 7,9,7',9'-tetracis-lycopene cis-trans-isomerase, EC 5.2.1.13
   7,9,7',9'-tetracis-Lycopene + 8.28144 prot_Q9M9Y8 → Lycopene  (chloroplast)
   Genes: At1g06820
   Note: Imported from aragem model, gpr from Uniprot

MetaCyc:hexaprenyl diphosphate biosynthesis
1. (2E,6E)-farnesyl-diphosphate:isopentenyl-diphosphate farnesyltranstransferase (adding 3 isopentenyl units), EC 2.5.1.83
   3 H+, proton + 3 [PR0101] Isopentenyl_diphosphate + [PR010301] trans_trans-Farnesyl_diphosphate + 0.447296 prot_standard → 3 Diphosphate, Pyrophosphate + all-trans-Hexaprenyl diphosphate  (chloroplast)
   Note: Evidence and GPR from Uniprot or BRENDA

MetaCyc:heptaprenyl diphosphate biosynthesis
1. (2E,6E)-farnesyl-diphosphate:isopentenyl-diphosphate farnesyltranstransferase (adding 4 isopentenyl units), EC 2.5.1.30
   3 H+, proton + 4 [PR0101] Isopentenyl_diphosphate + [PR010301] trans_trans-Farnesyl_diphosphate + 0.447296 prot_standard → 4 Diphosphate, Pyrophosphate + all-trans-Heptaprenyl diphosphate  (chloroplast)
   Note: Evidence and GPR from Uniprot or BRENDA

MetaCyc:octaprenyl diphosphate biosynthesis
1. (2E,6E)-farnesyl-diphosphate:isopentenyl-diphosphate farnesyltranstransferase (adding 5 isopentenyl units), EC 2.5.1.90
   3 H+, proton + 5 [PR0101] Isopentenyl_diphosphate + [PR010301] trans_trans-Farnesyl_diphosphate + 0.447296 prot_standard → 5 Diphosphate, Pyrophosphate + all-trans-Octaprenyl diphosphate  (chloroplast)
   Note: Evidence and GPR from Uniprot or BRENDA

MetaCyc:nonaprenyl diphosphate biosynthesis I
1. geranyl-diphosphate:isopentenyl-diphosphate transtransferase (adding 7 isopentenyl units), EC 2.5.1.84
   3 H+, proton + 7 [PR0101] Isopentenyl_diphosphate + Geranyl_diphosphate + 0.447296 prot_standard → 7 Diphosphate, Pyrophosphate + all-trans-Nonaprenyl diphosphate  (chloroplast)
   Note: Imported from aragem model, gpr from Uniprot

MetaCyc:nonaprenyl diphosphate biosynthesis II
1. geranylgeranyl-diphosphate:isopentenyl-diphosphate transtransferase (adding 5 isopentenyl units; 2.5.1.85
   3 H+, proton + 5 [PR0101] Isopentenyl_diphosphate + Geranylgeranyl_diphosphate + 0.430649 prot_Q76FS5 → 5 Diphosphate, Pyrophosphate + all-trans-Nonaprenyl diphosphate  (chloroplast)
   Genes: At1g17050
2. geranylgeranyl-diphosphate:isopentenyl-diphosphate transtransferase (adding 5 isopentenyl units; 2.5.1.85
   3 H+, proton + 5 [PR0101] Isopentenyl_diphosphate + Geranylgeranyl_diphosphate + 0.4159 prot_Q8S948 → 5 Diphosphate, Pyrophosphate + all-trans-Nonaprenyl diphosphate  (chloroplast)
   Genes: At1g78510

MetaCyc:ascorbate glutathione cycle
1. L-ascorbate peroxidase, EC 1.11.1.11
   Hydrogen peroxide + 2 Ascorbate + 0.0153213 prot_G00150 → 2 H2O, water + 2 Monodehydroascorbate  (chloroplast)
   Genes: ATws_4_1G70040
2. L-ascorbate peroxidase, EC 1.11.1.11
   Hydrogen peroxide + 2 Ascorbate + 0.0141479 prot_G01174 → 2 H2O, water + 2 Monodehydroascorbate  (chloroplast)
   Genes: ATws_4_4G16310

MetaCyc:CO2 fixation into oxaloacetate (anaplerotic)
1. carbonate hydro-lyase (carbon-dioxide-forming), EC 4.2.1.1
   H+, proton + Bicarbonate + 27.0616 prot_G00656 → H2O, water + CO2, carbon dioxide  (chloroplast)
   Genes: ATws_4_3G10570
2. carbonate hydro-lyase (carbon-dioxide-forming) (reversible), EC 4.2.1.1
   H2O, water + CO2, carbon dioxide + 2.70616 prot_G00656 → H+, proton + Bicarbonate  (chloroplast)
   Genes: ATws_4_3G10570

MetaCyc:cyanate degradation
1. carbonate hydro-lyase (carbon-dioxide-forming), EC 4.2.1.1
   H+, proton + Bicarbonate + 27.0616 prot_G00656 → H2O, water + CO2, carbon dioxide  (chloroplast)
   Genes: ATws_4_3G10570
2. carbonate hydro-lyase (carbon-dioxide-forming) (reversible), EC 4.2.1.1
   H2O, water + CO2, carbon dioxide + 2.70616 prot_G00656 → H+, proton + Bicarbonate  (chloroplast)
   Genes: ATws_4_3G10570

MetaCyc:NADPH repair (eukaryotes)
1. (6S)-6beta-hydroxy-1,4,5,6-tetrahydronicotinamide-adenine-dinucleotide-phosphate hydro-lyase (ATP-hydrolysing; NADPH-forming), EC 4.2.1.93
   Adenosine 5-triphosphate + (6S)-6beta-Hydroxy-1,4,5,6-tetrahydronicotinamide-adenine dinucleotide phosphate + 32.0825 prot_Q94AF2 → NADPH + Adenosine 5-diphosphate + Orthophosphate + H+, proton  (chloroplast)
   Genes: At5g19150
   Note: Evidence and GPR from Uniprot or BRENDA

MetaCyc:D-serine degradation
1. R11100, EC 4.1.99.1, 4.1.99.2, 4.3.1.17, 4.3.3.8
   Dehydroalanine + 0.447296 prot_standard → 2-Iminopropanoate  (chloroplast)
   Note: Evidence and GPR from Uniprot or BRENDA
2. 2-iminopropanoate aminohydrolase, EC 3.5.99.10, 4.1.99.1, 4.1.99.2, 4.3.1.17
   H2O, water + 2-Iminopropanoate + 0.447296 prot_standard → Pyruvate + Ammonia  (chloroplast)
   Note: Evidence and GPR from Uniprot or BRENDA

ADN salvage
1. Ribokinase, EC 2.7.1.15
   Adenosine 5-triphosphate + D-Ribose + 0.855993 prot_G00113 → Adenosine 5-diphosphate + H+, proton + D-Ribose 5-phosphate  (chloroplast)
   Genes: ATws_4_1G25970

MetaCyc:sulfoquinovosyl diacylglycerol biosynthesis
1. UDP-sulfoquinovose synthase, EC 3.13.1.1
   UDP-Glucose + H+, proton + Sulfite + 123.572 prot_G01060 → H2O, water + UDP-6-sulfoquinovose  (chloroplast)
   Genes: ATws_4_4G40300

MetaCyc:UDP-alpha-D-galactose biosynthesis
1. UDPG epimerase, EC 5.1.3.2
   UDP-Glucose + 0.189371 prot_G00631 → UDP-alpha-D-galactose  (chloroplast)
   Genes: ATws_4_2G37610
2. UDPG epimerase (reversible), EC 5.1.3.2
   UDP-alpha-D-galactose + 0.189371 prot_G00631 → UDP-Glucose  (chloroplast)
   Genes: ATws_4_2G37610

UDP-galactose synthesis
1. UDPG epimerase, EC 5.1.3.2
   UDP-Glucose + 0.189371 prot_G00631 → UDP-alpha-D-galactose  (chloroplast)
   Genes: ATws_4_2G37610
2. UDPG epimerase (reversible), EC 5.1.3.2
   UDP-alpha-D-galactose + 0.189371 prot_G00631 → UDP-Glucose  (chloroplast)
   Genes: ATws_4_2G37610